Fatty Acid Biosynthesis (SMP0430034)

Organism: Morganella morganii subsp. morganii KT
Category: Metabolite Pathway / Metabolic
Propagated by homology from SMP0000919

Description:
The fatty acid biosynthesis starts from acetyl-CoA reacting either with a holo-[acp] through a 3-oxoacyl-[acp] synthase 3 resulting in an acetyl-[acp] or react with hydrogen carbonate through an ATP driven acetyl-CoA carboxylase resulting in a malonyl-CoA. Malonyl-CoA reacts with a holo-acp] through a malonyl-CoA-ACP transacylase resulting in a malonyl-[acp]. This compound can react with a KASI protein resulting in an acetyl-[acp]. A malonyl-[acp] can also react with an acetyl-[acp] through KASI and KASII or with acetyl-CoA through a beta-ketoacyl-ACP synthase to produce an acetoacetyl-[acp]. An acetoacetyl-[acp] is also known as a 3-oxoacyl-[acp]. A 3-oxoacyl-[acp] is reduced through a NDPH mediated 3-oxoacyl-[acp] reductase resulting in a (3R)-3-hydroxyacyl-[acp] (R3 hydroxydecanoyl-[acp]) which can either join the fatty acid metabolism, be dehydrated by an 3R-hydroxymyristoyl-[acp] dehydratase to produce a trans-2-enoyl-[acp] or be dehydrated by a hydroxydecanoyl-[acp] to produce a trans-delta2 decenoyl-[acp]. Trans-2-enoyl-[acp] is reduced by a NADH driven enoyl-[acp] reductase resulting in a 2,3,4-saturated fatty acyl-[acp]. This product then reacts with malonyl-[acp] through KASI and KASII resulting in a holo-acyl carrier protein and a 3- oxoacyl-[acp]. Trans-delta2 decenoyl-[acp] reacts with a 3-hydroxydecanoyl-[acp] dehydrase producing a cis-delta 3-decenoyl-ACP. This product then reacts with KASI to produce a 3-oxo-cis-delta5-dodecenoyl-[acp], which in turn is reduced by a NADPH driven 3-oxoacyl-[acp] resulting in a 3R-hydroxy cis delta5-dodecenoyl-acp. This product is dehydrated by a (3R)-hydroxymyristoyl-[acp] dehydratase resulting in a trans-delta 3- cis-delta 5-dodecenoyl-[acp] which in turn is reduced by a NADH driven enoyl-[acp] reductase resulting in a cis-delta5-dodecenoyl-acp which becomes a metabolite of fatty acid metabolism